Metabolic pathways - Ferruginibacter lapsinanis (part 6 of 6)
KEGG pathway flp01100
Organism: Ferruginibacter lapsinanis (Prokaryotes > Bacteria > Bacteroidota > Ferruginibacter)
Derived from the reference map by orthology, which does not show that the pathway is active here.
Only part of this genome's gene assignments is listed here.

Further reactions
D-Glucuronolactone <=> D-Glucarate. D-Glucuronolactone + NAD+ + 2 H2O <=> D-Glucarate + NADH + H+ (R02957, EC 1.2.1.3). Catalysed by aldehyde dehydrogenase (NAD+): LK994_07440.
O-Succinyl-L-homoserine <=> L-Homocysteine. O-Succinyl-L-homoserine + Hydrogen sulfide <=> L-Homocysteine + Succinate (R01288, EC 2.5.1.-). Catalysed by O-succinylhomoserine sulfhydrylase: LK994_14045.
Indole-3-acetaldehyde <=> Indole-3-acetate. Indole-3-acetaldehyde + NAD+ + H2O <=> Indole-3-acetate + NADH + H+ (R02678, EC 1.2.1.3). Catalysed by aldehyde dehydrogenase (NAD+): LK994_07440.
3-Hydroxyanthranilate <=> Cinnavalininate. 2 3-Hydroxyanthranilate + 4 Oxygen <=> Cinnavalininate + 2 Superoxide + 2 Hydrogen peroxide + 2 H+ (R02670, EC 1.11.1.21). Catalysed by catalase-peroxidase: katG.
Nicotinate D-ribonucleotide <=> Nicotinate D-ribonucleoside. Nicotinate D-ribonucleotide + H2O <=> Nicotinate D-ribonucleoside + Orthophosphate (R03346, EC 3.1.3.5). Catalysed by 5'-nucleotidase: LK994_02075; 5'/3'-nucleotidase: surE.
Nicotinate D-ribonucleoside <=> Nicotinate. Nicotinate D-ribonucleoside + Orthophosphate <=> Nicotinate + alpha-D-Ribose 1-phosphate + H+ (R02295, EC 2.4.2.1). Catalysed by purine-nucleoside phosphorylase: LK994_13760.
NAD+ <=> NADP+. ATP + NAD+ <=> ADP + NADP+ (R00104, EC 2.7.1.23). Catalysed by NAD+ kinase: LK994_03330.
NAD+ <=> Nicotinamide. NAD+ + Histone N6-acetyl-L-lysine + H2O <=> Nicotinamide + Histone-L-lysine + O-Acetyl-ADP-ribose + H+ (R10633, EC 2.3.1.286). Catalysed by NAD-dependent protein deacetylase/lipoamidase: LK994_12295.
NAD+ <=> Nicotinamide. NAD+ + Protein N6-acetyl-L-lysine + H2O <=> Nicotinamide + Protein lysine + O-Acetyl-ADP-ribose + H+ (R10634, EC 2.3.1.286). Catalysed by NAD-dependent protein deacetylase/lipoamidase: LK994_12295.
NAD+ <=> NADP+. NADPH + NAD+ + H+ <=> NADP+ + NADH + H+ (R13176, EC 7.1.1.1). Catalysed by proton-translocating NAD(P)+ transhydrogenase subunit alpha: LK994_07020, LK994_07025; proton-translocating NAD(P)+ transhydrogenase subunit beta: LK994_07030.
dGDP <=> dGTP. dGTP + Pyruvate <=> dGDP + Phosphoenolpyruvate (R01858, EC 2.7.1.40). Catalysed by pyruvate kinase: pyk.
dGDP <=> dGMP. ATP + dGMP <=> ADP + dGDP (R02090, EC 2.7.4.8). Catalysed by guanylate kinase: gmk.
dCDP <=> dCMP. ATP + dCMP <=> ADP + dCDP (R01665, EC 2.7.4.25). Catalysed by CMP/dCMP kinase: cmk.
Links Enzyme N6-(lipoyl)lysine + 4-Methyl-2-oxopentanoate and [Dihydrolipoyllysine-residue (2-methylpropanoyl)transferase] S-(3-methylbutanoyl)dihydrolipoyllysine. 4-Methyl-2-oxopentanoate + Enzyme N6-(lipoyl)lysine <=> [Dihydrolipoyllysine-residue (2-methylpropanoyl)transferase] S-(3-methylbutanoyl)dihydrolipoyllysine + CO2 (R01702, EC 1.2.4.4). Catalysed by 2-oxoisovalerate dehydrogenase E1 component: LK994_04705.
L-Alanine <=> Pyruvate. L-Alanine + NAD+ + H2O <=> Pyruvate + Ammonia + NADH + H+ (R00396, EC 1.4.1.1). Catalysed by alanine dehydrogenase: ald (LK994_04760), LK994_06400.
L-Alanine <=> D-Alanine (R00401, EC 5.1.1.1). Catalysed by Alr-MurF fusion protein: LK994_06875.
2,3-Dihydroxytoluene <=> 2-Hydroxy-6-keto-2,4-heptadienoate. 2,3-Dihydroxytoluene + Oxygen <=> 2-Hydroxy-6-keto-2,4-heptadienoate (R04089, EC 1.13.11.2). Catalysed by catechol 2,3-dioxygenase: LK994_11425.
Indole <=> L-Tryptophan. L-Serine + Indole <=> L-Tryptophan + H2O (R00674, EC 4.2.1.20). Catalysed by tryptophan synthase alpha chain: trpA; tryptophan synthase beta chain: trpB.
Pyridoxal phosphate <=> Pyridoxamine phosphate. Pyridoxamine phosphate + H2O + Oxygen <=> Pyridoxal phosphate + Ammonia + Hydrogen peroxide (R00277, EC 1.4.3.5). Catalysed by pyridoxamine 5'-phosphate oxidase: pdxH.
2-Dehydro-3-deoxy-D-gluconate <=> (4S)-4,6-Dihydroxy-2,5-dioxohexanoate. 2-Dehydro-3-deoxy-D-gluconate + NAD+ <=> (4S)-4,6-Dihydroxy-2,5-dioxohexanoate + NADH + H+ (R01542, EC 1.1.1.127). Catalysed by 2-dehydro-3-deoxy-D-gluconate 5-dehydrogenase: LK994_12720.
O-Phospho-L-serine <=> L-Cysteine. O-Phospho-L-serine + Hydrogen sulfide <=> L-Cysteine + Orthophosphate (R07274, EC 2.5.1.47). Catalysed by cysteine synthase: cysK.
Thymidine <=> dTMP. ATP + Thymidine <=> ADP + dTMP (R01567, EC 2.7.1.21). Catalysed by thymidine kinase: LK994_07490.
Thymidine <=> dTMP. dTMP + H2O <=> Thymidine + Orthophosphate (R01569, EC 3.1.3.5). Catalysed by 5'-nucleotidase: LK994_02075; 5'/3'-nucleotidase: surE.
7,8-Diaminononanoate <=> 8-Amino-7-(carboxyamino)nonanoate. 7,8-Diaminononanoate + CO2 <=> 8-Amino-7-(carboxyamino)nonanoate (R12933, EC 6.3.3.3). Catalysed by dethiobiotin synthetase: bioD.
3-Hydroxypimeloyl-CoA <=> 3-Oxopimeloyl-CoA. 3-Hydroxypimeloyl-CoA + NAD+ <=> 3-Oxopimeloyl-CoA + NADH + H+ (R05305, EC 1.1.1.35). Catalysed by 3-hydroxyacyl-CoA dehydrogenase: LK994_02175.
3-Oxopimeloyl-CoA <=> Glutaryl-CoA. 3-Oxopimeloyl-CoA + CoA <=> Glutaryl-CoA + Acetyl-CoA (R05586, EC 2.3.1.16). Catalysed by acetyl-CoA acyltransferase: LK994_02585, LK994_13860.
Biotin <=> Biotinyl-5'-AMP. ATP + Biotin <=> Diphosphate + Biotinyl-5'-AMP (R01074, EC 6.3.4.15). Catalysed by BirA family transcriptional regulator, biotin operon repressor / biotin---[acetyl-CoA-carboxylase] ligase: LK994_05745.
Biotinyl-5'-AMP <=> Holo-[carboxylase]. Biotinyl-5'-AMP + Apo-[carboxylase] <=> AMP + Holo-[carboxylase] (R05145, EC 6.3.4.15). Catalysed by BirA family transcriptional regulator, biotin operon repressor / biotin---[acetyl-CoA-carboxylase] ligase: LK994_05745.
Urea <=> HCO3-. Urea + 2 H2O <=> HCO3- + 2 Ammonia (R13420, EC 3.5.1.5). Catalysed by urease subunit alpha: ureC (LK994_04120); urease subunit beta: ureB (LK994_04110); urease subunit gamma: ureA (LK994_04105).
HCO3- <=> CO2. HCO3- + H+ <=> CO2 + H2O (R10092, EC 4.2.1.1). Catalysed by carbonic anhydrase: LK994_05075, LK994_13480.
Starch <=> alpha-D-Glucose. Starch + H2O <=> D-Glucose + Starch (R01790, EC 3.2.1.3). Catalysed by glucan 1,4-alpha-glucosidase: LK994_07935, LK994_10625.
Starch <=> Dextrin. Starch <=> Dextrin + Maltose (R02112, EC 3.2.1.1). Catalysed by alpha-amylase: LK994_08895.
Maltodextrin <=> Maltose. Maltodextrin + H2O <=> Maltose (R11262, EC 3.2.1.1). Catalysed by alpha-amylase: LK994_08895.
Maltose <=> D-Glucose. Amylose + n D-Glucose <=> n Maltose (R05196, EC 2.4.1.25). Catalysed by 4-alpha-glucanotransferase: LK994_14165.
Tetrahydrobiopterin <=> 4a-Hydroxytetrahydrobiopterin. L-Phenylalanine + Tetrahydrobiopterin + Oxygen <=> L-Tyrosine + 4a-Hydroxytetrahydrobiopterin (R07211, EC 1.14.16.1). Catalysed by phenylalanine-4-hydroxylase: phhA.
4a-Hydroxytetrahydrobiopterin <=> Dihydrobiopterin. 4a-Hydroxytetrahydrobiopterin <=> Dihydrobiopterin + H2O (R04734, EC 4.2.1.96). Catalysed by 4a-hydroxytetrahydrobiopterin dehydratase: LK994_04845.
Tetrahydrobiopterin <=> 7,8-Dihydrobiopterin. Tetrahydrobiopterin + NADP+ <=> 7,8-Dihydrobiopterin + NADPH + H+ (R11765, EC 1.5.1.3). Catalysed by dihydrofolate reductase: LK994_07010.
O-Acetyl-L-serine <=> S-Sulfo-L-cysteine. O-Acetyl-L-serine + Thiosulfate <=> S-Sulfo-L-cysteine + Acetate (R03132, EC 2.5.1.144). Catalysed by S-sulfo-L-cysteine synthase (O-acetyl-L-serine-dependent): cysM (LK994_10185).
Naringenin <=> Naringenin 7-O-beta-D-glucoside. Naringenin 7-O-beta-D-glucoside + H2O <=> Naringenin + beta-D-Glucose (R13081, EC 3.2.1.21). Catalysed by beta-glucosidase: bglX; beta-glucosidase: LK994_11670.
(S)-4-Hydroxymandelonitrile <=> Dhurrin. Dhurrin + H2O <=> (S)-4-Hydroxymandelonitrile + beta-D-Glucose (R10035, EC 3.2.1.21). Catalysed by beta-glucosidase: bglX; beta-glucosidase: LK994_11670.
Reduced FMN <=> Prenylated FMNH2. Dimethylallyl phosphate + Reduced FMN <=> Prenylated FMNH2 + Orthophosphate (R11225, EC 2.5.1.129). Catalysed by flavin prenyltransferase: LK994_01100.
Molybdoenzyme molybdenum cofactor <=> Guanylyl molybdenum cofactor. Molybdoenzyme molybdenum cofactor + GTP <=> Guanylyl molybdenum cofactor + Diphosphate (R11581, EC 2.7.7.77). Catalysed by molybdenum cofactor guanylyltransferase: LK994_01240.
Propanoate <=> Propanoyl-CoA. ATP + Propanoate + CoA <=> AMP + Diphosphate + Propanoyl-CoA (R00925, EC 6.2.1.1). Catalysed by acetyl-CoA synthetase: acs.
Propanoate <=> Propanoyl phosphate. ATP + Propanoate <=> ADP + Propanoyl phosphate (R01353, EC 2.7.2.1). Catalysed by acetate kinase: LK994_02685.
D-Tagatose 6-phosphate <=> D-Tagatose 1,6-bisphosphate. D-Tagatose 6-phosphate + ATP <=> D-Tagatose 1,6-bisphosphate + ADP (R03236, EC 2.7.1.11). Catalysed by 6-phosphofructokinase 1: pfkA; 6-phosphofructokinase 2: LK994_04790.
D-Tagatose 6-phosphate <=> D-Tagatose 1,6-bisphosphate. CTP + D-Tagatose 6-phosphate <=> CDP + D-Tagatose 1,6-bisphosphate (R03237, EC 2.7.1.11). Catalysed by 6-phosphofructokinase 1: pfkA; 6-phosphofructokinase 2: LK994_04790.
D-Tagatose 6-phosphate <=> D-Tagatose 1,6-bisphosphate. UTP + D-Tagatose 6-phosphate <=> UDP + D-Tagatose 1,6-bisphosphate (R03238, EC 2.7.1.11). Catalysed by 6-phosphofructokinase 1: pfkA; 6-phosphofructokinase 2: LK994_04790.
D-Tagatose 6-phosphate <=> D-Tagatose 1,6-bisphosphate. ITP + D-Tagatose 6-phosphate <=> IDP + D-Tagatose 1,6-bisphosphate (R03239, EC 2.7.1.11). Catalysed by 6-phosphofructokinase 1: pfkA; 6-phosphofructokinase 2: LK994_04790.
myo-Inositol 4-phosphate <=> myo-Inositol. myo-Inositol 4-phosphate + H2O <=> myo-Inositol + Orthophosphate (R01186, EC 3.1.3.25). Catalysed by myo-inositol-1(or 4)-monophosphatase: LK994_04975.
Agmatine <=> N-Carbamoylputrescine. Agmatine + H2O <=> N-Carbamoylputrescine + Ammonia (R01416, EC 3.5.3.12). Catalysed by agmatine deiminase: LK994_00460.
N-Carbamoylputrescine <=> Putrescine. N-Carbamoylputrescine + H2O <=> Putrescine + CO2 + Ammonia (R01152, EC 3.5.1.53). Catalysed by N-carbamoylputrescine amidase: LK994_00455.
4-Aminobutyraldehyde <=> 4-Aminobutanoate. 4-Aminobutyraldehyde + NADP+ + H2O <=> 4-Aminobutanoate + NADPH + H+ (R01986, EC 1.2.1.3). Catalysed by aldehyde dehydrogenase (NAD+): LK994_07440.
4-Aminobutyraldehyde <=> 4-Aminobutanoate. 4-Aminobutyraldehyde + NAD+ + H2O <=> 4-Aminobutanoate + NADH + H+ (R02549, EC 1.2.1.3). Catalysed by aldehyde dehydrogenase (NAD+): LK994_07440.
L-Glutamate 5-semialdehyde <=> L-Glutamate. L-Glutamate 5-semialdehyde + NAD+ + H2O <=> L-Glutamate + NADH + H+ (R00245, EC 1.2.1.88). Catalysed by 1-pyrroline-5-carboxylate dehydrogenase: pruA.
3'-Phosphoadenylyl sulfate <=> Adenylyl sulfate. 3'-Phosphoadenylyl sulfate + H2O <=> Adenylyl sulfate + Orthophosphate (R00508, EC 3.1.3.7). Catalysed by bifunctional oligoribonuclease and PAP phosphatase NrnA: LK994_12205.
Lactose <=> alpha-D-Glucose + D-Galactose. Lactose + H2O <=> alpha-D-Glucose + D-Galactose (R01678, EC 3.2.1.23). Catalysed by beta-galactosidase: LK994_06900.
sn-Glycerol 3-phosphate <=> Glycerone phosphate. sn-Glycerol 3-phosphate + NAD+ <=> Glycerone phosphate + NADH + H+ (R00842, EC 1.1.1.94). Catalysed by glycerol-3-phosphate dehydrogenase (NAD(P)+): LK994_06640.
sn-Glycerol 3-phosphate <=> Glycerone phosphate. sn-Glycerol 3-phosphate + NADP+ <=> Glycerone phosphate + NADPH + H+ (R00844, EC 1.1.1.94). Catalysed by glycerol-3-phosphate dehydrogenase (NAD(P)+): LK994_06640.
sn-Glycerol 3-phosphate <=> 1-Acyl-sn-glycerol 3-phosphate. Acyl phosphate + sn-Glycerol 3-phosphate <=> 1-Acyl-sn-glycerol 3-phosphate + Orthophosphate (R12241, EC 2.3.1.275). Catalysed by acyl phosphate:glycerol-3-phosphate acyltransferase: plsY (LK994_10845).
5-Dehydro-4-deoxy-D-glucuronate <=> (4S)-4,6-Dihydroxy-2,5-dioxohexanoate (R04383, EC 5.3.1.17). Catalysed by 4-deoxy-L-threo-5-hexosulose-uronate ketol-isomerase: kduI (LK994_12715).
D-Glucose 6-phosphate <=> D-Glucose. ATP + D-Glucose <=> ADP + D-Glucose 6-phosphate (R00299, EC 2.7.1.2). Catalysed by glucokinase: LK994_11795.
D-Glucose 6-phosphate <=> D-Fructose 6-phosphate (R00771, EC 5.3.1.9). Catalysed by glucose-6-phosphate isomerase: pgi.
Lactosylceramide <=> Glucosylceramide. Lactosylceramide + H2O <=> Glucosylceramide + D-Galactose (R03355, EC 3.2.1.23). Catalysed by beta-galactosidase: LK994_06900.
Glutathione <=> Cys-Gly. Glutathione + H2O <=> Cys-Gly + L-Glutamate (R00494, EC 3.4.19.13). Catalysed by gamma-glutamyltranspeptidase / glutathione hydrolase: ggt (LK994_08205).
Cys-Gly <=> Glycine + L-Cysteine. Cys-Gly + H2O <=> L-Cysteine + Glycine (R00899, EC 3.4.11.2). Catalysed by aminopeptidase N: LK994_07230, LK994_13420.
Glutathione <=> (5-L-Glutamyl)-L-amino acid. Glutathione + L-Amino acid <=> Cys-Gly + (5-L-Glutamyl)-L-amino acid (R01262, EC 2.3.2.2). Catalysed by gamma-glutamyltranspeptidase / glutathione hydrolase: ggt.
R-S-Glutathione <=> R-S-Cysteinylglycine. R-S-Glutathione + H2O <=> R-S-Cysteinylglycine + L-Glutamate (R03916, EC 2.3.2.2). Catalysed by gamma-glutamyltranspeptidase / glutathione hydrolase: ggt.
R-S-Cysteinylglycine <=> S-Substituted L-cysteine. R-S-Cysteinylglycine + H2O <=> S-Substituted L-cysteine + Glycine (R04951, EC 3.4.11.2). Catalysed by aminopeptidase N: LK994_07230, LK994_13420.
Glutathione disulfide <=> Glutathione. Hydrogen peroxide + 2 Glutathione <=> Glutathione disulfide + 2 H2O (R00274, EC 1.11.1.9). Catalysed by glutathione peroxidase: LK994_05925, LK994_06255.
4-Hydroxy-2-oxoglutarate <=> Glyoxylate. 4-Hydroxy-2-oxoglutarate <=> Pyruvate + Glyoxylate (R00470, EC 4.1.3.42). Catalysed by 2-dehydro-3-deoxyphosphogluconate aldolase / (4S)-4-hydroxy-2-oxoglutarate aldolase: LK994_12135.
L-Asparagine <=> L-Aspartate. L-Asparagine + H2O <=> L-Aspartate + Ammonia (R00485, EC 3.5.1.1). Catalysed by L-asparaginase: LK994_13945.
L-Asparagine <=> L-Aspartate. ATP + L-Aspartate + L-Glutamine + H2O <=> AMP + Diphosphate + L-Asparagine + L-Glutamate (R00578, EC 6.3.5.4). Catalysed by asparagine synthase (glutamine-hydrolysing): asnB (LK994_03580), asnB (LK994_05595), asnB (LK994_12625).
ITP <=> IMP. ITP + H2O <=> IMP + Diphosphate (R00720, EC 3.6.1.66). Catalysed by XTP/dITP diphosphohydrolase: rdgB.
ITP <=> IDP. ATP + IDP <=> ADP + ITP (R00722, EC 2.7.4.6). Catalysed by nucleoside-diphosphate kinase: LK994_12200.
Dolichyl phosphate D-mannose <=> GDP-mannose + Dolichyl phosphate. GDP-mannose + Dolichyl phosphate <=> GDP + Dolichyl phosphate D-mannose (R01009, EC 2.4.1.83). Catalysed by dolichol-phosphate mannosyltransferase: LK994_14025.
2-Oxosuccinamate <=> Oxaloacetate. 2-Oxosuccinamate + H2O <=> Oxaloacetate + Ammonia (R00348, EC 3.5.1.3). Catalysed by omega-amidase: LK994_04995.
Acyl-[acyl-carrier protein] <=> trans-2,3-Dehydroacyl-[acyl-carrier protein]. Acyl-[acyl-carrier protein] + NADP+ <=> trans-2,3-Dehydroacyl-[acyl-carrier protein] + NADPH + H+ (R01404, EC 1.3.1.10). Catalysed by enoyl-[acyl-carrier protein] reductase I: LK994_14235.
D-Xylose <=> D-Xylulose (R01432, EC 5.3.1.5). Catalysed by xylose isomerase: xylA.
Cob(I)alamin <=> Cobamide coenzyme. ATP + Cob(I)alamin <=> Triphosphate + Cobamide coenzyme (R01492, EC 2.5.1.17). Catalysed by cob(I)alamin adenosyltransferase: LK994_09835.
Deoxycytidine <=> dCMP. dCMP + H2O <=> Deoxycytidine + Orthophosphate (R01664, EC 3.1.3.5). Catalysed by 5'-nucleotidase: LK994_02075; 5'/3'-nucleotidase: surE.
Deoxycytidine <=> dCMP. ATP + Deoxycytidine <=> ADP + dCMP (R01666, EC 2.7.1.74). Catalysed by deoxyadenosine/deoxycytidine kinase: LK994_09855.
Pyridoxal <=> Pyridoxamine. Pyridoxamine + H2O + Oxygen <=> Pyridoxal + Ammonia + Hydrogen peroxide (R01710, EC 1.4.3.5). Catalysed by pyridoxamine 5'-phosphate oxidase: pdxH.
Pyridoxal <=> Pyridoxine. Pyridoxine + Oxygen <=> Pyridoxal + Hydrogen peroxide (R01711, EC 1.4.3.5). Catalysed by pyridoxamine 5'-phosphate oxidase: pdxH.
(R)-S-Lactoylglutathione <=> (R)-Lactate. (R)-S-Lactoylglutathione + H2O <=> Glutathione + (R)-Lactate (R01736, EC 3.1.2.6). Catalysed by hydroxyacylglutathione hydrolase: LK994_06830.
O-Acetyl-L-homoserine <=> L-Homoserine. Acetyl-CoA + L-Homoserine <=> CoA + O-Acetyl-L-homoserine (R01776, EC 2.3.1.31). Catalysed by homoserine O-acetyltransferase/O-succinyltransferase: metX.
Imidazole-4-acetaldehyde <=> Imidazole-4-acetate. Imidazole-4-acetaldehyde + NAD+ + H2O <=> Imidazole-4-acetate + NADH + H+ (R04065, EC 1.2.1.3). Catalysed by aldehyde dehydrogenase (NAD+): LK994_07440.
Mannitol <=> D-Mannitol 1-phosphate. D-Mannitol 1-phosphate + H2O <=> Mannitol + Orthophosphate (R02167, EC 3.1.3.22). Catalysed by mannitol-1-/sugar-/sorbitol-6-/2-deoxyglucose-6-phosphatase: hxpB (LK994_07955).
Nicotinamide-beta-riboside <=> Nicotinamide. Nicotinamide-beta-riboside + Orthophosphate <=> Nicotinamide + alpha-D-Ribose 1-phosphate (R02294, EC 2.4.2.1). Catalysed by purine-nucleoside phosphorylase: LK994_13760.
Nicotinamide-beta-riboside <=> Nicotinamide D-ribonucleotide. Nicotinamide D-ribonucleotide + H2O <=> Nicotinamide-beta-riboside + Orthophosphate (R02323, EC 3.1.3.5). Catalysed by 5'-nucleotidase: LK994_02075; 5'/3'-nucleotidase: surE.
Nicotinamide D-ribonucleotide <=> NAD+. ATP + Nicotinamide D-ribonucleotide <=> Diphosphate + NAD+ (R00137, EC 2.7.7.18). Catalysed by nicotinate-nucleotide adenylyltransferase: LK994_04555.
Deoxycytidine <=> Deoxyuridine. Deoxycytidine + H2O <=> Deoxyuridine + Ammonia (R02485, EC 3.5.4.5). Catalysed by cytidine deaminase: LK994_11620.
Deoxyuridine <=> dUMP. ATP + Deoxyuridine <=> ADP + dUMP (R02099, EC 2.7.1.21). Catalysed by thymidine kinase: LK994_07490.
Deoxyuridine <=> dUMP. dUMP + H2O <=> Deoxyuridine + Orthophosphate (R02102, EC 3.1.3.5). Catalysed by 5'-nucleotidase: LK994_02075; 5'/3'-nucleotidase: surE.
Deoxyuridine <=> Uracil. Deoxyuridine + Orthophosphate <=> Uracil + 2-Deoxy-D-ribose 1-phosphate (R02484, EC 2.4.2.3, 2.4.2.1). Catalysed by uridine phosphorylase: LK994_09035; purine-nucleoside phosphorylase: LK994_13760.
beta-D-Fructose 6-phosphate <=> alpha-D-Glucose 6-phosphate. alpha-D-Glucose 6-phosphate <=> beta-D-Fructose 6-phosphate (R02740, EC 5.3.1.9). Catalysed by glucose-6-phosphate isomerase: pgi.
2-Deoxy-D-ribose 5-phosphate <=> D-Glyceraldehyde 3-phosphate. 2-Deoxy-D-ribose 5-phosphate <=> D-Glyceraldehyde 3-phosphate + Acetaldehyde (R01066, EC 4.1.2.4). Catalysed by deoxyribose-phosphate aldolase: deoC (LK994_07445).
3-Oxoacyl-[acyl-carrier protein] <=> (3R)-3-Hydroxyacyl-[acyl-carrier protein]. (3R)-3-Hydroxyacyl-[acyl-carrier protein] + NADP+ <=> 3-Oxoacyl-[acyl-carrier protein] + NADPH + H+ (R02767, EC 1.1.1.100). Catalysed by 3-oxoacyl-[acyl-carrier protein] reductase: fabG.
(3R)-3-Hydroxyacyl-[acyl-carrier protein] <=> trans-2,3-Dehydroacyl-[acyl-carrier protein]. (3R)-3-Hydroxyacyl-[acyl-carrier protein] <=> trans-2,3-Dehydroacyl-[acyl-carrier protein] + H2O (R10208, EC 4.2.1.59). Catalysed by UDP-3-O-[3-hydroxymyristoyl] N-acetylglucosamine deacetylase / 3-hydroxyacyl-[acyl-carrier-protein] dehydratase: LK994_02775.
UDP-N-acetylmuramoyl-L-alanine <=> UDP-N-acetylmuramoyl-L-alanyl-D-glutamate. ATP + UDP-N-acetylmuramoyl-L-alanine + D-Glutamate <=> ADP + Orthophosphate + UDP-N-acetylmuramoyl-L-alanyl-D-glutamate (R02783, EC 6.3.2.9). Catalysed by UDP-N-acetylmuramoylalanine--D-glutamate ligase: murD (LK994_02255).
UDP-N-acetylmuramoyl-L-alanyl-gamma-D-glutamyl-L-lysine <=> UDPMurNAc(oyl-L-Ala-D-gamma-Glu-L-Lys-D-Ala-D-Ala). ATP + UDP-N-acetylmuramoyl-L-alanyl-gamma-D-glutamyl-L-lysine + D-Alanyl-D-alanine <=> ADP + Orthophosphate + UDPMurNAc(oyl-L-Ala-D-gamma-Glu-L-Lys-D-Ala-D-Ala) (R04573, EC 6.3.2.10). Catalysed by Alr-MurF fusion protein: LK994_06875; UDP-N-acetylmuramoyl-tripeptide--D-alanyl-D-alanine ligase: murF.
UDPMurNAc(oyl-L-Ala-D-gamma-Glu-L-Lys-D-Ala-D-Ala) <=> MurAc(oyl-L-Ala-D-gamma-Glu-L-Lys-D-Ala-D-Ala)-diphospho-undecaprenol. UDPMurNAc(oyl-L-Ala-D-gamma-Glu-L-Lys-D-Ala-D-Ala) + di-trans,poly-cis-Undecaprenyl phosphate <=> UMP + MurAc(oyl-L-Ala-D-gamma-Glu-L-Lys-D-Ala-D-Ala)-diphospho-undecaprenol (R05629, EC 2.7.8.13). Catalysed by phospho-N-acetylmuramoyl-pentapeptide-transferase: mraY.
MurAc(oyl-L-Ala-D-gamma-Glu-L-Lys-D-Ala-D-Ala)-diphospho-undecaprenol <=> Undecaprenyl-diphospho-N-acetylmuramoyl-(N-acetylglucosamine)-L-alanyl-gamma-D-glutamyl-L-lysyl-D-alanyl-D-alanine. MurAc(oyl-L-Ala-D-gamma-Glu-L-Lys-D-Ala-D-Ala)-diphospho-undecaprenol + UDP-N-acetyl-alpha-D-glucosamine <=> Undecaprenyl-diphospho-N-acetylmuramoyl-(N-acetylglucosamine)-L-alanyl-gamma-D-glutamyl-L-lysyl-D-alanyl-D-alanine + UDP (R05662, EC 2.4.1.227). Catalysed by UDP-N-acetylglucosamine--N-acetylmuramyl-(pentapeptide) pyrophosphoryl-undecaprenol N-acetylglucosamine transferase: murG.
XTP <=> Xanthosine 5'-phosphate. XTP + H2O <=> Xanthosine 5'-phosphate + Diphosphate (R02720, EC 3.6.1.66). Catalysed by XTP/dITP diphosphohydrolase: rdgB.
Pantetheine <=> Pantetheine 4'-phosphate. ATP + Pantetheine <=> ADP + Pantetheine 4'-phosphate (R02971, EC 2.7.1.33). Catalysed by type III pantothenate kinase: LK994_05490.
UDP-N-acetylmuramoyl-L-alanine <=> UDP-N-acetylmuramate. ATP + UDP-N-acetylmuramate + L-Alanine <=> ADP + Orthophosphate + UDP-N-acetylmuramoyl-L-alanine (R03193, EC 6.3.2.8). Catalysed by UDP-N-acetylmuramate--alanine ligase: murC (LK994_02240), LK994_13090.
4-Trimethylammoniobutanal <=> 4-Trimethylammoniobutanoate. 4-Trimethylammoniobutanal + NAD+ + H2O <=> 4-Trimethylammoniobutanoate + NADH + H+ (R03283, EC 1.2.1.3). Catalysed by aldehyde dehydrogenase (NAD+): LK994_07440.
3'-AMP <=> Adenosine. 3'-AMP + H2O <=> Adenosine + Orthophosphate (R01562, EC 3.1.3.6). Catalysed by 5'/3'-nucleotidase: surE.
3'-UMP <=> Uridine. 3'-UMP + H2O <=> Uridine + Orthophosphate (R01877, EC 3.1.3.6). Catalysed by 5'/3'-nucleotidase: surE.
Carbamate <=> Carbamoyl phosphate. ATP + Carbamate <=> ADP + Carbamoyl phosphate (R01395, EC 6.3.5.5). Catalysed by carbamoyl-phosphate synthase large subunit: carB; carbamoyl-phosphate synthase small subunit: carA.
D-Allose 6-phosphate <=> D-Allulose 6-phosphate (R09030, EC 5.3.1.6). Catalysed by ribose 5-phosphate isomerase B: rpiB.
Glutaminyl-tRNA <=> L-Glutamine. ATP + L-Glutamine + tRNA(Gln) <=> AMP + Diphosphate + Glutaminyl-tRNA (R03652, EC 6.1.1.18). Catalysed by glutaminyl-tRNA synthetase: LK994_09055.
Glutaminyl-tRNA <=> L-Glutamyl-tRNA(Gln). Glutaminyl-tRNA + L-Glutamate + Orthophosphate + ADP <=> L-Glutamyl-tRNA(Gln) + L-Glutamine + ATP + H2O (R03905, EC 6.3.5.7). Catalysed by aspartyl-tRNA(Asn)/glutamyl-tRNA(Gln) amidotransferase subunit A: gatA (LK994_02660); aspartyl-tRNA(Asn)/glutamyl-tRNA(Gln) amidotransferase subunit B: gatB (LK994_05675); aspartyl-tRNA(Asn)/glutamyl-tRNA(Gln) amidotransferase subunit C: gatC (LK994_09845).
3'-CMP <=> Cytidine. 3'-CMP + H2O <=> Cytidine + Orthophosphate (R02370, EC 3.1.3.6). Catalysed by 5'/3'-nucleotidase: surE.
5-Hydroxyindoleacetaldehyde <=> 5-Hydroxyindoleacetate. 5-Hydroxyindoleacetaldehyde + NAD+ + H2O <=> 5-Hydroxyindoleacetate + H+ + NADH (R04903, EC 1.2.1.3). Catalysed by aldehyde dehydrogenase (NAD+): LK994_07440.
L-Selenocystathionine <=> Selenohomocysteine. L-Selenocystathionine + H2O <=> Selenohomocysteine + Ammonia + Pyruvate (R04941, EC 4.4.1.13). Catalysed by cysteine-S-conjugate beta-lyase: LK994_05590.
Selenohomocysteine <=> L-Selenomethionine. Selenohomocysteine + 5-Methyltetrahydropteroyltri-L-glutamate <=> L-Selenomethionine + Tetrahydropteroyltri-L-glutamate (R09365, EC 2.1.1.13). Catalysed by 5-methyltetrahydrofolate--homocysteine methyltransferase: metH, LK994_03840.
L-Selenomethionine <=> Selenomethionyl-tRNA(Met). ATP + L-Selenomethionine + tRNA(Met) <=> AMP + Diphosphate + Selenomethionyl-tRNA(Met) (R04773, EC 6.1.1.10). Catalysed by methionyl-tRNA synthetase: metG (LK994_02185).
Guanosine 3'-phosphate <=> Guanosine. Guanosine 3'-phosphate + H2O <=> Guanosine + Orthophosphate (R02148, EC 3.1.3.6). Catalysed by 5'/3'-nucleotidase: surE.
trans-3-Chloroacrylic acid <=> trans-3-Chloroallyl aldehyde. trans-3-Chloroallyl aldehyde + H2O <=> trans-3-Chloroacrylic acid + 2 H+ (R05237, EC 1.2.1.3). Catalysed by aldehyde dehydrogenase (NAD+): LK994_07440.
cis-3-Chloroacrylic acid <=> cis-3-Chloroallyl aldehyde. cis-3-Chloroallyl aldehyde + H2O <=> cis-3-Chloroacrylic acid + 2 H+ (R05238, EC 1.2.1.3). Catalysed by aldehyde dehydrogenase (NAD+): LK994_07440.
2-Hydroxy-1,4-benzoquinone <=> Benzene-1,2,4-triol. 2-Hydroxy-1,4-benzoquinone + NADH + H+ <=> Benzene-1,2,4-triol + NAD+ (R05399, EC 1.6.5.7). Catalysed by 2-hydroxy-1,4-benzoquinone reductase: LK994_08340.
Chloroacetic acid <=> Chloroacetaldehyde. Chloroacetaldehyde + NAD+ + H2O <=> Chloroacetic acid + NADH + H+ (R05286, EC 1.2.1.3). Catalysed by aldehyde dehydrogenase (NAD+): LK994_07440.
4-Chlorocatechol <=> 5-Chloro-2-hydroxymuconic semialdehyde. 4-Chlorocatechol + Oxygen <=> 5-Chloro-2-hydroxymuconic semialdehyde (R05406, EC 1.13.11.2). Catalysed by catechol 2,3-dioxygenase: LK994_11425.
L-Allothreonine <=> Glycine. L-Allothreonine <=> Glycine + Acetaldehyde (R06171, EC 4.1.2.48). Catalysed by threonine aldolase: LK994_12430.
Linamarin <=> Acetone cyanohydrin. Linamarin + H2O <=> Acetone cyanohydrin + beta-D-Glucose (R10040, EC 3.2.1.21). Catalysed by beta-glucosidase: bglX; beta-glucosidase: LK994_11670.
(S)-2-Aminobutanoate <=> 2-Oxobutanoate. (S)-2-Aminobutanoate + 2-Oxoglutarate <=> 2-Oxobutanoate + L-Glutamate (R10991, EC 2.6.1.42). Catalysed by branched-chain amino acid aminotransferase: LK994_07745, LK994_09880.
H. pylori KDO2-lipid IVA <=> Stearoyl-KDO2-lipid IVA. Octadecanoyl-[acyl-carrier protein] + H. pylori KDO2-lipid IVA <=> Stearoyl-KDO2-lipid IVA + Acyl-carrier protein (R12193, EC 2.3.1.-). Catalysed by Kdo2-lipid IVA lauroyltransferase/acyltransferase: LK994_02955.
Acyl-[acyl-carrier protein] <=> Acyl phosphate. Acyl-[acyl-carrier protein] + Orthophosphate <=> Acyl phosphate + Acyl-carrier protein (R12240, EC 2.3.1.274). Catalysed by phosphate acyltransferase: plsX (LK994_00365).
Daidzin <=> Daidzein. Daidzin + H2O <=> Daidzein + beta-D-Glucose (R13051, EC 3.2.1.21). Catalysed by beta-glucosidase: bglX; beta-glucosidase: LK994_11670.
Acyl-[acyl-carrier protein] + Malonyl-[acyl-carrier protein] <=> 3-Oxoacyl-[acyl-carrier protein] + CO2 + Acyl-carrier protein (R02768, EC 2.3.1.179). Catalysed by 3-oxoacyl-[acyl-carrier-protein] synthase II: fabF.

Other genes on the map
atpB (LK994_03065): F-type H+-transporting ATPase subunit a [K02108]
atpF (LK994_03055): F-type H+-transporting ATPase subunit b [K02109]
atpE (LK994_03060): F-type H+-transporting ATPase subunit c [K02110]
atpA (LK994_03045): F0F1 ATP synthase subunit alpha [K02111; EC 7.1.2.2, 7.2.2.1]
atpD (LK994_02540): F0F1 ATP synthase subunit beta [K02112; EC 7.1.2.2, 7.2.2.1]
atpH (LK994_03050): F-type H+-transporting ATPase subunit delta [K02113]
atpC (LK994_02545): F-type H+-transporting ATPase subunit epsilon [K02114]
atpG (LK994_07460): F-type H+-transporting ATPase subunit gamma [K02115]
LK994_04310: cbb3-type cytochrome c oxidase subunit I [K02274; EC 7.1.1.9]
LK994_04315: cytochrome c oxidase subunit II [K02275; EC 7.1.1.9]
LK994_04295: cytochrome c oxidase subunit 3 [K02276; EC 7.1.1.9]
LK994_04300: heme-copper oxidase subunit III [K02276; EC 7.1.1.9]
LK994_14385: glycosyltransferase family 9 protein [K02843; EC 2.4.99.24]
LK994_02270: transpeptidase family protein [K03587; EC 3.4.16.4]
mtgA (LK994_04535): monofunctional biosynthetic peptidoglycan transglycosylase [K03814; EC 2.4.99.28]
LK994_11110: NAD(P)/FAD-dependent oxidoreductase [K03885; EC 1.6.5.9]
LK994_10775: transglycosylase domain-containing protein [K05366; EC 2.4.99.28, 3.4.16.4]
LK994_03180: penicillin-binding protein 2 [K05515; EC 3.4.16.4]
LK994_03380: D-alanyl-D-alanine carboxypeptidase [K07259; EC 3.4.16.4, 3.4.21.-]
crtI (LK994_03540): phytoene desaturase [K10210; EC 1.14.99.44]
ccoN (LK994_01190): cytochrome-c oxidase, cbb3-type subunit I [K15862; EC 7.1.1.9]

Modules complete in this genome
Lysine biosynthesis, DAP aminotransferase pathway, aspartate => lysine (M00527)
Valine/isoleucine biosynthesis, pyruvate => valine / 2-oxobutanoate => isoleucine (M00019)
Cysteine biosynthesis, serine => cysteine (M00021)
Tryptophan biosynthesis, chorismate => tryptophan (M00023)
C10-C20 isoprenoid biosynthesis, bacteria (M00364)
Histidine biosynthesis, PRPP => histidine (M00026)
Methionine degradation (M00035)
Pyrimidine degradation, uracil => beta-alanine, thymine => 3-aminoisobutanoate (M00046)
De novo purine biosynthesis, PRPP + glutamine => IMP (M00048)
Adenine ribonucleotide biosynthesis, IMP => ADP,ATP (M00049)
Guanine ribonucleotide biosynthesis, IMP => GDP,GTP (M00050)
Pyrimidine ribonucleotide biosynthesis, UMP => UDP/UTP,CDP/CTP (M00052)
Deoxyribonucleotide biosynthesis, ADP/GDP/CDP/UDP => dATP/dGTP/dCTP/dUTP (M00053)
beta-Oxidation, acyl-CoA synthesis (M00086)
CMP-KDO biosynthesis, ribulose-5P => CMP-KDO (M00063)
NADH:quinone oxidoreductase, prokaryotes (M00144)
Citrate cycle, first carbon oxidation, oxaloacetate => 2-oxoglutarate (M00010)
Citrate cycle, second carbon oxidation, 2-oxoglutarate => oxaloacetate (M00011)
Glycolysis, core module involving three-carbon compounds (M00002)
Gluconeogenesis, oxaloacetate => fructose-6P (M00003)
PRPP biosynthesis, ribose-5P => PRPP (M00005)
Glycolysis (Embden-Meyerhof pathway), glucose => pyruvate (M00001)
NAD biosynthesis, aspartate => quinolinate => NAD (M00115)
Pentose phosphate pathway, non-oxidative phase, fructose-6P => ribose-5P (M00007)
Citrate cycle (TCA cycle, Krebs cycle) (M00009)
Threonine biosynthesis, aspartate => homoserine => threonine (M00018)
Coenzyme A biosynthesis, pantothenate => CoA (M00120)
Heme biosynthesis, plants and bacteria, glutamate => heme (M00121)
Biotin biosynthesis, pimeloyl-ACP/CoA => biotin (M00123)
C5 isoprenoid biosynthesis, non-mevalonate pathway (M00096)
Isoleucine biosynthesis, pyruvate => 2-oxobutanoate (M00535)
Cytochrome c oxidase, prokaryotes (M00155)
Glycine cleavage system (M00621)
Isoleucine biosynthesis, threonine => 2-oxobutanoate => isoleucine (M00570)
Galacturonate degradation, bacteria, galacturonate => pyruvate + glyceraldehyde-3P (M00631)
F-type ATPase, prokaryotes and chloroplasts (M00157)
Phosphate acetyltransferase-acetate kinase pathway, acetyl-CoA => acetate (M00579)
Leucine biosynthesis, 2-oxoisovalerate => 2-oxoisocaproate (M00432)
Fatty acid biosynthesis, initiation (M00082)
Fatty acid biosynthesis, elongation (M00083)
CAM (Crassulacean acid metabolism), dark (M00168)
Pyruvate oxidation, pyruvate => acetyl-CoA (M00307)
Phosphatidylethanolamine (PE) biosynthesis, PA => PS => PE (M00093)
Siroheme biosynthesis, glutamyl-tRNA => siroheme (M00846)
Glycogen degradation, glycogen => glucose-6P (M00855)
dTDP-L-Rha biosynthesis, Glc-1P => dTDP-L-Rha (M00793)
Glycogen biosynthesis, glucose-1P => glycogen/starch (M00854)
Lipoic acid biosynthesis, plants and bacteria, octanoyl-ACP => dihydrolipoyl-E2/H (M00881)
Proline degradation, proline => glutamate (M00970)
Proline metabolism (M00972)
Guanine ribonucleotide degradation, GMP => Urate (M00959)
Menaquinone biosynthesis, futalosine pathway (M00930)
GDP-L-Fuc biosynthesis, GDP-Man => GDP-L-Fuc (M01016)
GDP-DDmanHep biosynthesis, sedoheptulose-7P => GDP-DDmanHep (M01028)
UDP-GalNAcA biosynthesis, UDP-GlcNAc => UDP-GalNAcA (M01036)
UDP-GlcA/GalA biosynthesis, UDP-Glc => UDP-GlcA => UDP-GalA (M00999)
GDP-D-Rha biosynthesis, GDP-Man => GDP-D-Rha (M01018)

Related pathways
Glycolysis / Gluconeogenesis; Citrate cycle (TCA cycle); Pentose phosphate pathway; Pentose and glucuronate interconversions; Fructose and mannose metabolism; Galactose metabolism; Ascorbate and aldarate metabolism; Fatty acid biosynthesis; Fatty acid degradation; Ubiquinone and other terpenoid-quinone biosynthesis; Oxidative phosphorylation; Arginine biosynthesis; Purine metabolism; Pyrimidine metabolism; Alanine, aspartate and glutamate metabolism; Glycine, serine and threonine metabolism; Monobactam biosynthesis; Cysteine and methionine metabolism; Valine, leucine and isoleucine degradation; Valine, leucine and isoleucine biosynthesis; Lysine biosynthesis; Lysine degradation; Penicillin and cephalosporin biosynthesis; Arginine and proline metabolism; Histidine metabolism; Tyrosine metabolism; Phenylalanine metabolism; Chlorocyclohexane and chlorobenzene degradation; Benzoate degradation; Tryptophan metabolism; Phenylalanine, tyrosine and tryptophan biosynthesis; Novobiocin biosynthesis; beta-Alanine metabolism; Taurine and hypotaurine metabolism; Selenocompound metabolism; Cyanoamino acid metabolism; D-Amino acid metabolism; Glutathione metabolism; Starch and sucrose metabolism; Other glycan degradation; Amino sugar and nucleotide sugar metabolism; Streptomycin biosynthesis; Polyketide sugar unit biosynthesis; Acarbose and validamycin biosynthesis; Lipopolysaccharide biosynthesis; O-Antigen nucleotide sugar biosynthesis; Exopolysaccharide biosynthesis; Peptidoglycan biosynthesis; Teichoic acid biosynthesis; Glycerolipid metabolism; Inositol phosphate metabolism; Glycerophospholipid metabolism; alpha-Linolenic acid metabolism; Pyruvate metabolism; Xylene degradation; Chloroalkane and chloroalkene degradation; Aminobenzoate degradation; Glyoxylate and dicarboxylate metabolism; Propanoate metabolism; Styrene degradation; Butanoate metabolism; C5-Branched dibasic acid metabolism; One carbon pool by folate; Methane metabolism; Carbon fixation by Calvin cycle; Other carbon fixation pathways; Thiamine metabolism; Riboflavin metabolism; Vitamin B6 metabolism; Nicotinate and nicotinamide metabolism; Pantothenate and CoA biosynthesis; Biotin metabolism; Lipoic acid metabolism; Folate biosynthesis; Porphyrin metabolism; Terpenoid backbone biosynthesis; Carotenoid biosynthesis; Pinene, camphor and geraniol degradation; Nitrogen metabolism; Sulfur metabolism; Degradation of flavonoids; Biosynthesis of various plant secondary metabolites; Biosynthesis of unsaturated fatty acids
